Pyruvate metabolism in Escherichia coli O104:H4 str. 2011C-3493
Subsystem of KBase model GCF_000299455.1, a genome-scale metabolic model of Escherichia coli O104:H4 str. 2011C-3493. It holds 14 reactions and 22 genes.
The model file names no subsystems; reactions are grouped by the subsystem or pathway that their identifiers have in BiGG, VMH, KEGG or MetaCyc, so a group may be only a fragment of its pathway.

1. (S)-lactaldehyde:NAD+ oxidoreductase, EC 1.2.1.-, 1.2.1.21, 1.2.1.22
   H2O + NAD + L-Lactaldehyde <-> NADH + 2 H+ + L-Lactate  (cytosol)
   Genes: O3K_00905 or O3K_13420

2. (S)-Lactate:ferricytochrome-c 2-oxidoreductase, EC 1.1.2.3
   2 Cytochrome c3+ + L-Lactate <-> Pyruvate + 2 H+ + 2 Cytochrome c2+  (cytosol)
   Genes: O3K_00800

3. (R)-Lactate:ferricytochrome-c 2-oxidoreductase, EC 1.1.2.4
   2 Cytochrome c3+ + D-Lactate <-> Pyruvate + 2 H+ + 2 Cytochrome c2+  (cytosol)
   Genes: O3K_13570 and O3K_08780

4. ATP:pyruvate,water phosphotransferase, EC 2.7.9.2
   H2O + ATP + Pyruvate -> Phosphate + AMP + Phosphoenolpyruvate + 3 H+  (cytosol)
   Genes: O3K_11720

5. phosphate:oxaloacetate carboxy-lyase (adding phosphate;phosphoenolpyruvate-forming), EC 4.1.1.31
   Phosphate + Oxaloacetate + H+ <-> H2O + CO2 + Phosphoenolpyruvate  (cytosol)
   Genes: O3K_24050

6. (R)-Lactate:NAD+ oxidoreductase, EC 1.1.1.28
   NAD + D-Lactate <-> NADH + Pyruvate + H+  (cytosol)
   Genes: O3K_08780 and O3K_13570

7. Acetyl-CoA:formate C-acetyltransferase, EC 2.3.1.54
   Acetyl-CoA + Formate <-> CoA + Pyruvate  (cytosol)
   Genes: (O3K_16835 and O3K_24075 and O3K_17230 and O3K_03370) or (O3K_17225 and O3K_24070 and O3K_16840)

8. Acetyl phosphate phosphohydrolase, EC 3.6.1.7
   H2O + Acetylphosphate -> Phosphate + Acetate + H+  (cytosol)
   Genes: O3K_16500

9. (R)-S-Lactoylglutathione hydrolase, EC 3.1.2.6
   H2O + (R)-S-Lactoylglutathione -> GSH + H+ + D-Lactate  (cytosol)
   Genes: O3K_20525

10. (R)-S-Lactoylglutathione methylglyoxal-lyase (isomerizing), EC 4.4.1.5
   (R)-S-Lactoylglutathione <-> GSH + 2-Oxopropanal  (cytosol)
   Genes: O3K_11975

11. acetyl-CoA:glyoxylate C-acetyltransferase (thioester-hydrolysing, carboxymethyl-forming), EC 2.3.3.9, 4.1.3.2
   H2O + Acetyl-CoA + Glyoxalate -> CoA + H+ + L-Malate  (cytosol)
   Genes: O3K_23810 or O3K_04080

12. (S)-Malate:(acceptor) oxidoreductase, EC 1.1.5.4
   FAD + H+ + L-Malate <-> Oxaloacetate + FADH2  (cytosol)
   Genes: O3K_08395

13. (S)-malate:NAD+ oxidoreductase (decarboxylating), EC 1.1.1.38, 1.1.1.39
   NAD + L-Malate -> NADH + CO2 + Pyruvate  (cytosol)
   Genes: O3K_13100

14. (S)-Malate:NADP+ oxidoreductase(oxaloacetate-decarboxylating), EC 1.1.1.40
   NADP + L-Malate -> NADPH + CO2 + Pyruvate  (cytosol)
   Genes: O3K_07135

Genes: O3K_08395, O3K_13570, O3K_08780, O3K_11720, O3K_24050, O3K_00800, O3K_00905, O3K_13420, O3K_13100, O3K_16500, O3K_07135, O3K_20525, O3K_16835, O3K_24075, O3K_17230, O3K_03370, O3K_17225, O3K_24070, O3K_16840, O3K_23810, O3K_04080, O3K_11975